426430.24 (emmamglass/PATHGENN): Transport
Organism: Staphylococcus aureus subsp. aureus str. Newman
43 reactions.
The model file names no subsystems; reactions are grouped by the subsystem or pathway that their identifiers have in BiGG, VMH, KEGG or MetaCyc, so a group may be only a fragment of its pathway.

1. deoxyguanosine transport in via proton symport (periplasm) (rxn08323_c)
   Deoxyguanosine [extracellular] + H+ [extracellular] ⇌ H+ [cytosol] + Deoxyguanosine [cytosol]

2. Trithionate Reductase (rxn30531_c)
   Trithionate [extracellular] + Menaquinol 8 [extracellular] ⇌ Menaquinone 8 [cytosol] + Sulfite [cytosol] + H2S2O3 [cytosol]

3. Thiamine Transporter (rxn09657_c)
   Thiamin [extracellular] + H+ [extracellular] ⇌ H+ [cytosol] + Thiamin [cytosol]

4. Nicotinamide Transport (rxn10867_c)
   Nicotinamide [extracellular] ⇌ Nicotinamide [cytosol]

5. Cotransport of L-cysteine and H+ (rxn47074_c)
   2 L-Cysteine [extracellular] + 2 H+ [extracellular] ⇌ 2 H+ [cytosol] + 2 L-Cysteine [cytosol]

6. Cotransport of L-phenylalanine and H+ (rxn40745_c)
   2 L-Phenylalanine [extracellular] + 2 H+ [extracellular] ⇌ 2 L-Phenylalanine [cytosol] + 2 H+ [cytosol]

7. nitrate transport in via proton symport (rxn05627_c)
   Nitrate [extracellular] + H+ [extracellular] ⇌ H+ [cytosol] + Nitrate [cytosol]

8. Light_rxn_2 (rxn31585_c)
   3 Phosphate [extracellular] + 3 ADP [cytosol] + 14 H+ [extracellular] ⇌ 3 H2O [cytosol] + 3 ATP [cytosol] + 11 H+ [cytosol]

9. magnesium transport in/out via permease (no H+) (rxn05616_c), EC 1.A.35.-.-
   Mg [extracellular] ⇌ Mg [cytosol]

10. TRANS-RXN-227.cm (rxn29082_c)
   Citrulline [extracellular] ⇌ Citrulline [cytosol]

11. Chloride/Proton Antiport (rxn08233_c)
   2 Cl- [extracellular] + H+ [extracellular] ⇌ H+ [cytosol] + 2 Cl- [cytosol]

12. Pantothenate transport via diffusion (extracellular to periplasm) (rxn09166_c)
   PAN [extracellular] ⇌ PAN [cytosol]

13. calcium (Ca+2) transport via diffusion (extracellular to periplasm) (rxn08186_c)
   Ca2+ [extracellular] ⇌ Ca2+ [cytosol]

14. Folate Transport Via Proton Simport (rxn05255_c)
   Folate [extracellular] + H+ [extracellular] ⇌ H+ [cytosol] + Folate [cytosol]

15. deoxyadenosine transport via diffusion (extracellular to periplasm) (rxn08293_c)
   Deoxyadenosine [extracellular] ⇌ Deoxyadenosine [cytosol]

16. Light_rxn_1 (rxn31584_c)
   2 NADPH [cytosol] + O2 [cytosol] + 14 H+ [cytosol] → 2 H2O [extracellular] + 2 NADP [cytosol] + 12 H+ [extracellular]

17. Cotransport of L-methionine and H+ (rxn47471_c)
   2 L-Methionine [extracellular] + 2 H+ [extracellular] ⇌ 2 L-Methionine [cytosol] + 2 H+ [cytosol]

18. Nitrite reductase (Menaquinol-8) (rxn30503_c)
   Nitrite [extracellular] + H+ [extracellular] + 3 Menaquinol 8 [extracellular] → 2 H2O [cytosol] + NH3 [cytosol] + 3 Menaquinone 8 [cytosol]

19. sulfate transport via sodium symport (rxn12811_c)
   Sulfate [extracellular] + 2 Na+ [extracellular] ⇌ 2 Na+ [cytosol] + Sulfate [cytosol]

20. Trans-Rxnavi-26433.Ce.Brachyexp.2-Deoxyribose_2-Deoxyribose (rxn29369_c)
   Thyminose [extracellular] ⇌ Thyminose [cytosol]

21. Biotin uptake (rxn09693_c)
   BIOT [extracellular] + H+ [extracellular] ⇌ H+ [cytosol] + BIOT [cytosol]

22. ATP phosphohydrolase (polar-amino-acid-importing) (rxn18579_c), EC 3.6.3.21
   L-Tyrosine [extracellular] + H2O [extracellular] + ATP [cytosol] → ADP [cytosol] + Phosphate [cytosol] + H+ [cytosol] + L-Tyrosine [cytosol]

23. deoxycytidine transport via diffusion (extracellular to periplasm) (rxn08317_c)
   Deoxycytidine [extracellular] ⇌ Deoxycytidine [cytosol]

24. Riboflavin Transport In Via Proton Symport (rxn05645_c)
   Riboflavin [extracellular] + H+ [extracellular] ⇌ H+ [cytosol] + Riboflavin [cytosol]

25. Rxnbwi-115367.Ce (rxn05166_c)
   Co2+ [extracellular] + H2O [extracellular] + ATP [cytosol] ⇌ ADP [cytosol] + Phosphate [cytosol] + H+ [cytosol] + Co2+ [cytosol]

26. Trans-Rxnbwi-115362.Ce.Maizeexp.Val_Val (rxn05245_c)
   L-Valine [extracellular] ⇌ L-Valine [cytosol]

27. L-proline transport via diffusion (extracellular to periplasm) (rxn09193_c)
   L-Proline [extracellular] ⇌ L-Proline [cytosol]

28. Cotransport of L-leucine and H+ (rxn46214_c)
   2 H+ [extracellular] + 2 L-Leucine [extracellular] ⇌ 2 H+ [cytosol] + 2 L-Leucine [cytosol]

29. Pyridoxine active transporter (COG3601_c)
   Pyridoxol [extracellular] + H2O [cytosol] + ATP [cytosol] → ADP [cytosol] + Phosphate [cytosol] + H+ [cytosol] + Pyridoxol [cytosol]

30. Trans-Rxnbwi-115637.Ce.Maizeexp.Trp_Trp (rxn05663_c), EC 2.A.3.1.-
   L-Tryptophan [extracellular] + H+ [extracellular] ⇌ L-Tryptophan [cytosol] + H+ [cytosol]

31. Nonpolar-Amino-Acid-Transporting Atpase (rxn05165_c), EC 3.6.3.22
   L-Proline [extracellular] + H2O [extracellular] + ATP [cytosol] → ADP [cytosol] + Phosphate [cytosol] + H+ [cytosol] + L-Proline [cytosol]

32. Abc-Type Manganese Permease Complex (rxn05149_c), EC 3.6.3.35, 3.A.1.15.-, 7.2.2.c
   Mn2+ [extracellular] + H2O [extracellular] + ATP [cytosol] ⇌ Mn2+ [cytosol] + ADP [cytosol] + Phosphate [cytosol] + H+ [cytosol]

33. L-Lysine Transport Out Via Proton Antiport Reversible (rxn05305_c)
   L-Lysine [extracellular] + H+ [extracellular] ⇌ L-Lysine [cytosol] + H+ [cytosol]

34. Cotransport of L-histidine and H+ (rxn44825_c)
   2 H+ [extracellular] + 2 L-Histidine [extracellular] ⇌ 2 H+ [cytosol] + 2 L-Histidine [cytosol]

35. L-threonine  via sodium symport (periplasm) (rxn09306_c)
   L-Threonine [extracellular] + Na+ [extracellular] ⇌ L-Threonine [cytosol] + Na+ [cytosol]

36. Cotransport of L-alanine and H+ (rxn47859_c)
   2 L-Alanine [extracellular] + 2 H+ [extracellular] ⇌ 2 L-Alanine [cytosol] + 2 H+ [cytosol]

37. sodium independent glutamine/arginine exchange (rxn27379_c)
   L-Arginine [extracellular] + L-Glutamine [extracellular] ⇌ L-Arginine [cytosol] + L-Glutamine [cytosol]

38. Cotransport of L-serine and H+ (rxn42988_c)
   2 L-Serine [extracellular] + 2 H+ [extracellular] ⇌ 2 L-Serine [cytosol] + 2 H+ [cytosol]

39. Asparagine/Na+ symporter (rxn34491_c)
   L-Asparagine [extracellular] + Na+ [extracellular] ⇌ L-Asparagine [cytosol] + Na+ [cytosol]

40. aspartate-glutamate peroxisomal shuttle (rxn09865_c)
   L-Glutamate [extracellular] + L-Aspartate [extracellular] ⇌ L-Glutamate [cytosol] + L-Aspartate [cytosol]

41. D-Glucose Transport Via Pep:Pyr Pts (rxn05226_c)
   D-Glucose [extracellular] + Phosphoenolpyruvate [cytosol] → Pyruvate [cytosol] + D-glucose-6-phosphate [cytosol]

42. L-Isoleucine Transport In Via Sodium Symport (rxn05241_c)
   L-Isoleucine [extracellular] + Na+ [extracellular] ⇌ L-Isoleucine [cytosol] + Na+ [cytosol]

43. Cotransport of L-glycine and H+ (rxn42058_c)
   2 Glycine [extracellular] + 2 H+ [extracellular] ⇌ 2 Glycine [cytosol] + 2 H+ [cytosol]